One subsystem of AGORA 1.03 Bacillus clausii KSM-K16, a genome-scale metabolic model of Bacillus clausii KSM-K16: 4 reactions and 4 genes.

1. 4-oxalocrotonate tautomerase
   2-Hydroxymuconate <-> 4-Oxalocrotonate  (cytosol)
   Genes: g.2880.peg.3581

2. 4-carboxymuconolactone decarboxylase, EC 4.1.1.44
   2-Carboxy-2,5-dihydro-5-oxofuran-2-acetate + H+ -> 5-Oxo-4,5-dihydrofuran-2-acetate + CO2  (cytosol)
   Genes: g.2880.peg.1701

3. 3-oxoadipate enol-lactone hydrolase, EC 3.1.1.24
   5-Oxo-4,5-dihydrofuran-2-acetate + H2O -> 3-Oxoadipate + H+  (cytosol)
   Genes: g.2880.peg.84

4. muconate cycloisomerase, EC 5.5.1.1
   cis,cis-Muconate + H+ <-> mucolactone  (cytosol)
   Genes: g.2880.peg.2609

Genes: g.2880.peg.3581, g.2880.peg.1701, g.2880.peg.2609, g.2880.peg.84

Subsystem: Benzoate degradation